iBM3063 (saranicolesousa/S4WC): Biosynthesis of unsaturated fatty acids
Organism: Homo sapiens
6 reactions and 6 genes.
The model file names no subsystems; reactions are grouped by the subsystem or pathway that their identifiers have in BiGG, VMH, KEGG or MetaCyc, so a group may be only a fragment of its pathway.

1. elongase II (3-oxooctadecanoyl-CoA), EC 2.3.1.199
   malonyl-CoA + H+ + palmitoyl-CoA → CO2 + CoA + 3-oxooctadecanoyl-CoA  (endoplasmic reticulum membrane)
   Genes: HLA-H
   Evidence: PMID 22345606
   KEGG R07758; MetaNetX MNXR94939
   Note: Added from model Yeast8.4.2, from metaDraft

2. B-ketoacyl-CoA reductase (3-hydroxyoctadecanoyl-CoA), EC 1.1.1.330
   H+ + 3-oxooctadecanoyl-CoA + NADPH → NADP(+) + 3-hydroxyoctadecanoyl-CoA  (endoplasmic reticulum membrane)
   Genes: GUK2
   Evidence: PMID 22345606
   KEGG R07759; MetaNetX MNXR103465
   Note: Added from model Yeast8.4.2, from metaDraft

3. B-hydroxyacyl-CoA dehydratase (trans-octadec-2-enoyl-CoA), EC 4.2.1.134
   3-hydroxyoctadecanoyl-CoA ⇌ H2O + trans-octadec-2-enoyl-CoA  (endoplasmic reticulum membrane)
   Genes: MEOX1
   Evidence: PMID 22345606
   KEGG R07760; MetaNetX MNXR103466
   Note: Added from model Yeast8.4.2, from metaDraft

4. trans-2-enoyl-CoA reductase (n-C18:0CoA), EC 1.3.1.93
   H+ + NADPH + trans-octadec-2-enoyl-CoA → stearoyl-CoA + NADP(+)  (endoplasmic reticulum membrane)
   Genes: 3465
   Evidence: PMID 22345606
   KEGG R07761; MetaNetX MNXR97895
   Note: Added from model Yeast8.4.2, from metaDraft

5. peroxisomal acyl-CoA thioesterase (18:1), EC 3.1.2.2
   H2O + oleoyl-CoA → CoA + H+ + oleate  (peroxisome)
   Genes: HMX1
   Evidence: PMID 16490786
   KEGG R08176; MetaNetX MNXR111750
   Note: Added from model Yeast8.4.2, from metaDraft

6. steroyl-CoA,hydrogen-donor:oxygen oxidoreductase, EC 1.14.19.1
   2 H+ + oxygen + 2 Ferrocytochrome b5 + stearoyl-CoA ⇌ 2 H2O + 2 Ferricytochrome b5 + oleoyl-CoA  (mitochondrion)
   Genes: NECTIN1
   KEGG R02222
   Note: Added from model iSM996, from metaDraft

Genes: HLA-H, GUK2, MEOX1, 3465, HMX1, NECTIN1